SRR9274610.asm1 (Gibbons-Lab/2021_microbiome_course_data): Cholesterol degradation
Organism: an organism or community that the file does not name
29 reactions and 2 genes.
The model file names no subsystems; reactions are grouped by the subsystem or pathway that their identifiers have in BiGG, VMH, KEGG or MetaCyc, so a group may be only a fragment of its pathway.

1. MNXR19104 (CHOL1)
   Chsterol c + Nicotinamide adenine dinucleotide → Cholest-4-en-3-one + H+ + Nicotinamide adenine dinucleotide - reduced  (cytosol)
   Genes: k141_24_4

2. MNXR19061 (CYP1)
   Cholest-4-en-3-one + Nicotinamide adenine dinucleotide - reduced + O2 → H+ + H2O + 26-Hydroxycholest-4-en-3-one + Nicotinamide adenine dinucleotide  (cytosol)

3. CYP2
   26-Hydroxycholest-4-en-3-one + Nicotinamide adenine dinucleotide → H+ + Nicotinamide adenine dinucleotide - reduced + 26-Oxocholest-4-en-3-one  (cytosol)

4. CYP3
   H+ + Nicotinamide adenine dinucleotide - reduced + O2 + 26-Oxocholest-4-en-3-one → 26-Carboxycholest-4-en-3-one + H2O + Nicotinamide adenine dinucleotide  (cytosol)

5. MNXR86378 (FADD17)
   ATP + 26-Carboxycholest-4-en-3-one + Coenzyme A + 3 H+ → ADP + CoA-cholest-4-en-3-one C8 side chain + Phosphate  (cytosol)

6. MNXR87732 (FADE281)
   CoA-cholest-4-en-3-one C8 side chain + Flavin adenine dinucleotide oxidized → CoA-24-ene-cholest-4-en-3-one C8 side chain + Flavin adenine dinucleotide reduced  (cytosol)

7. ECHA191
   CoA-24-ene-cholest-4-en-3-one C8 side chain + H2O ⇌ CoA-24-hydroxy-cholest-4-en-3-one C8 side chain  (cytosol)

8. FADB2
   CoA-24-hydroxy-cholest-4-en-3-one C8 side chain + Nicotinamide adenine dinucleotide → H+ + Nicotinamide adenine dinucleotide - reduced + CoA-24-one-cholest-4-en-3-one C8 side chain  (cytosol)

9. MNXR76950 (FADE51)
   Coenzyme A + CoA-24-one-cholest-4-en-3-one C8 side chain → CoA-cholest-4-en-3-one C5 side chain + Propanoyl-CoA  (cytosol)

10. MNXR87732 (CHOLCOA)
   CoA-cholest-4-en-3-one C5 side chain + Flavin adenine dinucleotide oxidized → CoA-22-ene-cholest-4-en-3-one C5 side chain + Flavin adenine dinucleotide reduced  (cytosol)

11. ECHA192
   CoA-22-ene-cholest-4-en-3-one C5 side chain + H2O ⇌ CoA-22-hydroxy-cholest-4-en-3-one C5 side chain  (cytosol)

12. FADB3
   CoA-22-hydroxy-cholest-4-en-3-one C5 side chain + Nicotinamide adenine dinucleotide → H+ + Nicotinamide adenine dinucleotide - reduced + CoA-22-one-cholest-4-en-3-one C5 side chain  (cytosol)

13. MNXR22325 (FADE52)
   Coenzyme A + CoA-22-one-cholest-4-en-3-one C5 side chain → Acetyl-CoA + CoA-cholest-4-en-3-one C3 side chain  (cytosol)

14. MNXR87738 (FADE282)
   CoA-cholest-4-en-3-one C3 side chain + Flavin adenine dinucleotide oxidized + H+ → CoA-20-ene-cholest-4-en-3-one C5 side chain + Flavin adenine dinucleotide reduced  (cytosol)

15. ECHA193
   CoA-20-ene-cholest-4-en-3-one C5 side chain + H2O ⇌ CoA-20-hydroxy-cholest-4-en-3-one C5 side chain  (cytosol)

16. MNXR76960 (PRCOA1)
   CoA-20-hydroxy-cholest-4-en-3-one C5 side chain → Androst-4-ene-3,17-dione + 4 H+ + Propanoyl-CoA  (cytosol)

17. MNXR85993 (KSTD)
   Androst-4-ene-3,17-dione + Nicotinamide adenine dinucleotide → Androsta-1,4-diene-3,17-dione + H+ + Nicotinamide adenine dinucleotide - reduced  (cytosol)

18. R09860 (KSH)
   Androsta-1,4-diene-3,17-dione + H+ + Nicotinamide adenine dinucleotide - reduced + O2 → 9alpha-Hydroxyandrosta-1,4-diene-3,17-dione + H2O + Nicotinamide adenine dinucleotide  (cytosol)

19. MNXR19078 (3HSA)
   9alpha-Hydroxyandrosta-1,4-diene-3,17-dione → Secophenol  (cytosol)

20. MNXR75761 (HSA)
   Secophenol + Reduced FMN + O2 → 3,4-Dihydroxy-9,10-secoandrosta-1,3,5(10)-triene-9,17-dione + FMN C17H19N4O9P + H2O  (cytosol)

21. R04597 (HSAC)
   3,4-Dihydroxy-9,10-secoandrosta-1,3,5(10)-triene-9,17-dione + O2 → 9,10-disecoandrosta-1(10),2-dien-4-oate  (cytosol)

22. MNXR76953 (HDAD)
   9,10-disecoandrosta-1(10),2-dien-4-oate + H2O → (2Z,4Z)-2-Hydroxyhexa-2,4-dienoic acid + 3-[(3aS,4S,7aS)-7a-Methyl-1,5-dioxo-octahydro-1H-inden-4-yl]propanoic acid  (cytosol)

23. R09960 (HSAE)
   H2O + (2Z,4Z)-2-Hydroxyhexa-2,4-dienoic acid → 4-Hydroxy-2-oxohexanoic acid + H+  (cytosol)

24. MNXR22341 (FADD3)
   ATP + Coenzyme A + 3 H+ + 3-[(3aS,4S,7aS)-7a-Methyl-1,5-dioxo-octahydro-1H-inden-4-yl]propanoic acid → AMP + 3-[(3aS,4S,7aS)-7a-Methyl-1,5-dioxo-octahydro-1H-inden-4-yl]propanoyl-CoA; + Diphosphate  (cytosol)
   Genes: k141_140_18

25. HIPB
   H+ + 3-[(3aS,4S,7aS)-7a-Methyl-1,5-dioxo-octahydro-1H-inden-4-yl]propanoyl-CoA; + Nicotinamide adenine dinucleotide - reduced → 5-hydroxy-3-[(3aS,4S,5R,7aS)-7a-methyl-1,5-dioxo-octahydro-1H-inden-4-yl]propanoyl-CoA + Nicotinamide adenine dinucleotide  (cytosol)

26. MNXR87739 (FADE30)
   5-hydroxy-3-[(3aS,4S,5R,7aS)-7a-methyl-1,5-dioxo-octahydro-1H-inden-4-yl]propanoyl-CoA + Flavin adenine dinucleotide oxidized → Flavin adenine dinucleotide reduced + (2E)-3-[(3aS,4S,5R,7aS)-5-hydroxy-7a-methyl-1-oxo-octahydro-1H-inden-4-yl]prop-2-enoyl-CoA  (cytosol)

27. MNXR84970 (ECHA20)
   H2O + (2E)-3-[(3aS,4S,5R,7aS)-5-hydroxy-7a-methyl-1-oxo-octahydro-1H-inden-4-yl]prop-2-enoyl-CoA → 3-[(3aS,4S,5R,7aS)-5-hydroxy-7a-methyl-1-oxo-octahydro-1H-inden-4-yl]-3-hydroxypropanoyl-CoA  (cytosol)

28. MNXR22345 (CHCD)
   3-[(3aS,4S,5R,7aS)-5-hydroxy-7a-methyl-1-oxo-octahydro-1H-inden-4-yl]-3-hydroxypropanoyl-CoA + Nicotinamide adenine dinucleotide → H+ + 3-[(3aS,4S,5R,7aS)-5-hydroxy-7a-methyl-1-oxo-octahydro-1H-inden-4-yl]-3-oxopropanoyl-CoA + Nicotinamide adenine dinucleotide - reduced  (cytosol)

29. HIAA
   H2O + 3-[(3aS,4S,5R,7aS)-5-hydroxy-7a-methyl-1-oxo-octahydro-1H-inden-4-yl]-3-oxopropanoyl-CoA → Acetyl-CoA + 3-[(3aS,4S,5R,7aS)-5-hydroxy-7a-methyl-1-oxo-octahydro-1H-indene-4-carboxylate  (cytosol)

Genes: k141_24_4, k141_140_18